Transport in Lacticaseibacillus rhamnosus (part 2 of 2)
Subsystem of Lactobacillus rhamnosus strain 116 (Tjmoutinho/Lactobacillus), a genome-scale metabolic model of Lacticaseibacillus rhamnosus. It holds 111 reactions and 120 genes.
The model file names no subsystems; reactions are grouped by the subsystem or pathway that their identifiers have in BiGG, VMH, KEGG or MetaCyc, so a group may be only a fragment of its pathway.

51. riboflavin transport in via proton symport
   H+ [extracellular] + Riboflavin [extracellular] <-> H+ [cytosol] + Riboflavin [cytosol]
   Genes: 47715__SBML_DOTWSBML_DOT__peg_._1247

52. ATP phosphohydrolase (disaccharide-importing), EC 3.6.3.18
   H2O [cytosol] + ATP [cytosol] + Amylotriose [extracellular] -> ADP [cytosol] + Phosphate [cytosol] + H+ [cytosol] + Amylotriose [cytosol]
   Genes: 47715__SBML_DOTWSBML_DOT__peg_._120

53. D-alanine transport via proton symport, EC 2.A.3.1.-
   H+ [extracellular] + D-Alanine [extracellular] <-> H+ [cytosol] + D-Alanine [cytosol]
   Genes: 47715__SBML_DOTWSBML_DOT__peg_._78 or 47715__SBML_DOTWSBML_DOT__peg_._78

54. monosaccharide-transporting ATPase, EC 3.6.3.17
   H2O [cytosol] + ATP [cytosol] + Thyminose [extracellular] -> ADP [cytosol] + Phosphate [cytosol] + H+ [cytosol] + Thyminose [cytosol]
   Genes: 47715__SBML_DOTWSBML_DOT__peg_._1163 and 47715__SBML_DOTWSBML_DOT__peg_._1164 and 47715__SBML_DOTWSBML_DOT__peg_._1165

55. Maltose-ABC transport, EC 3.6.3.18, 3.6.3.19, 3.A.1.1.-
   H2O [cytosol] + ATP [cytosol] + Maltose [extracellular] -> ADP [cytosol] + Phosphate [cytosol] + H+ [cytosol] + Maltose [cytosol]
   Genes: 47715__SBML_DOTWSBML_DOT__peg_._120

56. Isethionate transport via ABC system
   H2O [cytosol] + ATP [cytosol] + Isethionate [extracellular] -> ADP [cytosol] + Phosphate [cytosol] + H+ [cytosol] + Isethionate [cytosol]
   Genes: 47715__SBML_DOTWSBML_DOT__peg_._764

57. butanesulfonate transport via ABC system
   H2O [cytosol] + ATP [cytosol] + butanesulfonate [extracellular] -> ADP [cytosol] + Phosphate [cytosol] + H+ [cytosol] + butanesulfonate [cytosol]
   Genes: 47715__SBML_DOTWSBML_DOT__peg_._764

58. L-lysine reversible transport via proton symport
   L-Lysine [extracellular] + H+ [extracellular] <-> L-Lysine [cytosol] + H+ [cytosol]
   Genes: 47715__SBML_DOTWSBML_DOT__peg_._2101 or 47715__SBML_DOTWSBML_DOT__peg_._2975

59. Glycine betaine transport via ABC system, EC 3.A.1.12.-
   H2O [cytosol] + ATP [cytosol] + BET [extracellular] -> ADP [cytosol] + Phosphate [cytosol] + H+ [cytosol] + BET [cytosol]
   Genes: ((47715__SBML_DOTWSBML_DOT__peg_._1888 or 47715__SBML_DOTWSBML_DOT__peg_._2278) and (47715__SBML_DOTWSBML_DOT__peg_._1889 or 47715__SBML_DOTWSBML_DOT__peg_._2277) and (47715__SBML_DOTWSBML_DOT__peg_._1890 or 47715__SBML_DOTWSBML_DOT__peg_._2277)) or (47715__SBML_DOTWSBML_DOT__peg_._1888 or 47715__SBML_DOTWSBML_DOT__peg_._2278)

60. Gly-Try ABC transporters, EC 3.A.1.5.-
   H2O [cytosol] + ATP [cytosol] + Gly-Tyr [extracellular] -> ADP [cytosol] + Phosphate [cytosol] + H+ [cytosol] + Gly-Tyr [cytosol]
   Genes: (47715__SBML_DOTWSBML_DOT__peg_._2008 or 47715__SBML_DOTWSBML_DOT__peg_._2442 or 47715__SBML_DOTWSBML_DOT__peg_._998) or (47715__SBML_DOTWSBML_DOT__peg_._2010 or 47715__SBML_DOTWSBML_DOT__peg_._2439 or 47715__SBML_DOTWSBML_DOT__peg_._996) or (47715__SBML_DOTWSBML_DOT__peg_._2009 or 47715__SBML_DOTWSBML_DOT__peg_._2441 or 47715__SBML_DOTWSBML_DOT__peg_._999) or (47715__SBML_DOTWSBML_DOT__peg_._1141 or 47715__SBML_DOTWSBML_DOT__peg_._2012 or 47715__SBML_DOTWSBML_DOT__peg_._2180 or 47715__SBML_DOTWSBML_DOT__peg_._219 or 47715__SBML_DOTWSBML_DOT__peg_._379 or 47715__SBML_DOTWSBML_DOT__peg_._995)

61. ATP phosphohydrolase (ferric-ion-transporting), EC 3.6.3.30, 7.2.2.e
   H2O [cytosol] + ATP [cytosol] + fe3 [extracellular] -> ADP [cytosol] + Phosphate [cytosol] + H+ [cytosol] + fe3 [cytosol]

62. Proton sodium antiport
   H+ [cytosol] + Na+ [extracellular] <-> H+ [extracellular] + Na+ [cytosol]
   Genes: (47715__SBML_DOTWSBML_DOT__peg_._2824 or 47715__SBML_DOTWSBML_DOT__peg_._3016) or 47715__SBML_DOTWSBML_DOT__peg_._2311 or 47715__SBML_DOTWSBML_DOT__peg_._2311

63. manganese transport in via proton symport, EC 2.A.55.-.-
   Mn2+ [extracellular] + H+ [extracellular] -> Mn2+ [cytosol] + H+ [cytosol]
   Genes: 47715__SBML_DOTWSBML_DOT__peg_._2494 or 47715__SBML_DOTWSBML_DOT__peg_._733

64. cobalt transport in/out via permease (no H+)
   Co2+ [cytosol] <-> Co2+ [extracellular]
   Genes: 47715__SBML_DOTWSBML_DOT__peg_._1273 or 47715__SBML_DOTWSBML_DOT__peg_._2211 or 47715__SBML_DOTWSBML_DOT__peg_._2509

65. arsenobetaine transport in via ABC system
   H2O [cytosol] + ATP [cytosol] + ARSENOBETAINE [extracellular] -> ADP [cytosol] + Phosphate [cytosol] + H+ [cytosol] + ARSENOBETAINE [cytosol]
   Genes: (47715__SBML_DOTWSBML_DOT__peg_._1888 or 47715__SBML_DOTWSBML_DOT__peg_._2278) and (47715__SBML_DOTWSBML_DOT__peg_._1889 or 47715__SBML_DOTWSBML_DOT__peg_._2277) and (47715__SBML_DOTWSBML_DOT__peg_._1890 or 47715__SBML_DOTWSBML_DOT__peg_._2277)

66. L-methionine S-oxide transport via ABC system
   H2O [cytosol] + ATP [cytosol] + L-Methionine S-oxide [extracellular] -> ADP [cytosol] + Phosphate [cytosol] + H+ [cytosol] + L-Methionine S-oxide [cytosol]
   Genes: (47715__SBML_DOTWSBML_DOT__peg_._1348 or 47715__SBML_DOTWSBML_DOT__peg_._1427 or 47715__SBML_DOTWSBML_DOT__peg_._2208 or 47715__SBML_DOTWSBML_DOT__peg_._482) and 47715__SBML_DOTWSBML_DOT__peg_._2206

67. Mercury (Hg+2) ABC transporter
   H2O [cytosol] + ATP [cytosol] + Hg2+ [cytosol] -> ADP [cytosol] + Phosphate [cytosol] + H+ [cytosol] + Hg2+ [extracellular]
   Genes: 47715__SBML_DOTWSBML_DOT__peg_._1973 or 47715__SBML_DOTWSBML_DOT__peg_._281 or 47715__SBML_DOTWSBML_DOT__peg_._334

68. oligopeptide-transporting ATPase, EC 3.6.3.23, 3.A.1.5.-
   H2O [cytosol] + ATP [cytosol] + Ala-Leu [extracellular] -> ADP [cytosol] + Phosphate [cytosol] + H+ [cytosol] + Ala-Leu [cytosol]
   Genes: (47715__SBML_DOTWSBML_DOT__peg_._2008 or 47715__SBML_DOTWSBML_DOT__peg_._2442 or 47715__SBML_DOTWSBML_DOT__peg_._998) or (47715__SBML_DOTWSBML_DOT__peg_._2010 or 47715__SBML_DOTWSBML_DOT__peg_._2439 or 47715__SBML_DOTWSBML_DOT__peg_._996) or (47715__SBML_DOTWSBML_DOT__peg_._2009 or 47715__SBML_DOTWSBML_DOT__peg_._2441 or 47715__SBML_DOTWSBML_DOT__peg_._999) or (47715__SBML_DOTWSBML_DOT__peg_._1141 or 47715__SBML_DOTWSBML_DOT__peg_._2012 or 47715__SBML_DOTWSBML_DOT__peg_._2180 or 47715__SBML_DOTWSBML_DOT__peg_._219 or 47715__SBML_DOTWSBML_DOT__peg_._379 or 47715__SBML_DOTWSBML_DOT__peg_._995)

69. cysteate transport via ABC system
   H2O [cytosol] + ATP [cytosol] + L-Cysteate [extracellular] -> ADP [cytosol] + Phosphate [cytosol] + H+ [cytosol] + L-Cysteate [cytosol]
   Genes: 47715__SBML_DOTWSBML_DOT__peg_._764

70. oligopeptide-transporting ATPase, EC 3.6.3.23
   H2O [cytosol] + ATP [cytosol] + gly-asp-L [extracellular] -> ADP [cytosol] + Phosphate [cytosol] + H+ [cytosol] + gly-asp-L [cytosol]
   Genes: (47715__SBML_DOTWSBML_DOT__peg_._2008 or 47715__SBML_DOTWSBML_DOT__peg_._2442 or 47715__SBML_DOTWSBML_DOT__peg_._998) or (47715__SBML_DOTWSBML_DOT__peg_._2010 or 47715__SBML_DOTWSBML_DOT__peg_._2439 or 47715__SBML_DOTWSBML_DOT__peg_._996) or (47715__SBML_DOTWSBML_DOT__peg_._2009 or 47715__SBML_DOTWSBML_DOT__peg_._2441 or 47715__SBML_DOTWSBML_DOT__peg_._999) or (47715__SBML_DOTWSBML_DOT__peg_._1141 or 47715__SBML_DOTWSBML_DOT__peg_._2012 or 47715__SBML_DOTWSBML_DOT__peg_._2180 or 47715__SBML_DOTWSBML_DOT__peg_._219 or 47715__SBML_DOTWSBML_DOT__peg_._379 or 47715__SBML_DOTWSBML_DOT__peg_._995)

71. MOPS transport via ABC system
   H2O [cytosol] + ATP [cytosol] + MOPS [extracellular] -> ADP [cytosol] + Phosphate [cytosol] + H+ [cytosol] + MOPS [cytosol]
   Genes: 47715__SBML_DOTWSBML_DOT__peg_._764

72. cytochrome oxidase bd (menaquinol-8: 2 protons)
   0.5 O2 [cytosol] + 2 H+ [cytosol] + Menaquinol 8 [cytosol] -> H2O [cytosol] + 2 H+ [extracellular] + Menaquinone 8 [cytosol]
   Genes: (47715__SBML_DOTWSBML_DOT__peg_._1461 or 47715__SBML_DOTWSBML_DOT__peg_._1462 or 47715__SBML_DOTWSBML_DOT__peg_._840) or (47715__SBML_DOTWSBML_DOT__peg_._1461 or 47715__SBML_DOTWSBML_DOT__peg_._1462 or 47715__SBML_DOTWSBML_DOT__peg_._839)

73. Crotono-betaine ABC transport
   H2O [cytosol] + ATP [cytosol] + crotonobetaine [extracellular] -> ADP [cytosol] + Phosphate [cytosol] + H+ [cytosol] + crotonobetaine [cytosol]
   Genes: (47715__SBML_DOTWSBML_DOT__peg_._1888 or 47715__SBML_DOTWSBML_DOT__peg_._2278) and (47715__SBML_DOTWSBML_DOT__peg_._1889 or 47715__SBML_DOTWSBML_DOT__peg_._2277) and (47715__SBML_DOTWSBML_DOT__peg_._1890 or 47715__SBML_DOTWSBML_DOT__peg_._2277)

74. sulfoacetate transport via ABC system
   H2O [cytosol] + ATP [cytosol] + Sulfoacetate [extracellular] -> ADP [cytosol] + Phosphate [cytosol] + H+ [cytosol] + Sulfoacetate [cytosol]
   Genes: 47715__SBML_DOTWSBML_DOT__peg_._764

75. Dipeptide transport via ABC system (gly-pro-L), EC 3.A.1.5.-
   H2O [cytosol] + ATP [cytosol] + gly-pro-L [extracellular] -> ADP [cytosol] + Phosphate [cytosol] + H+ [cytosol] + gly-pro-L [cytosol]
   Genes: (47715__SBML_DOTWSBML_DOT__peg_._2008 or 47715__SBML_DOTWSBML_DOT__peg_._2442 or 47715__SBML_DOTWSBML_DOT__peg_._998) or (47715__SBML_DOTWSBML_DOT__peg_._2010 or 47715__SBML_DOTWSBML_DOT__peg_._2439 or 47715__SBML_DOTWSBML_DOT__peg_._996) or (47715__SBML_DOTWSBML_DOT__peg_._2009 or 47715__SBML_DOTWSBML_DOT__peg_._2441 or 47715__SBML_DOTWSBML_DOT__peg_._999) or (47715__SBML_DOTWSBML_DOT__peg_._1141 or 47715__SBML_DOTWSBML_DOT__peg_._2012 or 47715__SBML_DOTWSBML_DOT__peg_._2180 or 47715__SBML_DOTWSBML_DOT__peg_._219 or 47715__SBML_DOTWSBML_DOT__peg_._379 or 47715__SBML_DOTWSBML_DOT__peg_._995)

76. maltohexaose transport via ABC system
   H2O [cytosol] + ATP [cytosol] + Maltohexaose [extracellular] -> ADP [cytosol] + Phosphate [cytosol] + H+ [cytosol] + Maltohexaose [cytosol]
   Genes: 47715__SBML_DOTWSBML_DOT__peg_._120

77. Gly-Leu ABC transporters, EC 3.A.1.5.-
   H2O [cytosol] + ATP [cytosol] + Gly-Leu [extracellular] -> ADP [cytosol] + Phosphate [cytosol] + H+ [cytosol] + Gly-Leu [cytosol]
   Genes: (47715__SBML_DOTWSBML_DOT__peg_._2008 or 47715__SBML_DOTWSBML_DOT__peg_._2442 or 47715__SBML_DOTWSBML_DOT__peg_._998) or (47715__SBML_DOTWSBML_DOT__peg_._2010 or 47715__SBML_DOTWSBML_DOT__peg_._2439 or 47715__SBML_DOTWSBML_DOT__peg_._996) or (47715__SBML_DOTWSBML_DOT__peg_._2009 or 47715__SBML_DOTWSBML_DOT__peg_._2441 or 47715__SBML_DOTWSBML_DOT__peg_._999) or (47715__SBML_DOTWSBML_DOT__peg_._1141 or 47715__SBML_DOTWSBML_DOT__peg_._2012 or 47715__SBML_DOTWSBML_DOT__peg_._2180 or 47715__SBML_DOTWSBML_DOT__peg_._219 or 47715__SBML_DOTWSBML_DOT__peg_._379 or 47715__SBML_DOTWSBML_DOT__peg_._995)

78. ABC-type manganese permease complex, EC 3.6.3.35, 3.A.1.15.-, 7.2.2.c
   H2O [cytosol] + ATP [cytosol] + Mn2+ [extracellular] -> ADP [cytosol] + Phosphate [cytosol] + Mn2+ [cytosol] + H+ [cytosol]
   Genes: 47715__SBML_DOTWSBML_DOT__peg_._741 and 47715__SBML_DOTWSBML_DOT__peg_._742 and 47715__SBML_DOTWSBML_DOT__peg_._743

79. O2 transport via diffusion
   O2 [extracellular] <-> O2 [cytosol]

80. Dipeptide transport via ABC system (gly-glu)
   H2O [cytosol] + ATP [cytosol] + gly-glu-L [extracellular] -> ADP [cytosol] + Phosphate [cytosol] + H+ [cytosol] + gly-glu-L [cytosol]
   Genes: (47715__SBML_DOTWSBML_DOT__peg_._2008 or 47715__SBML_DOTWSBML_DOT__peg_._2442 or 47715__SBML_DOTWSBML_DOT__peg_._998) or (47715__SBML_DOTWSBML_DOT__peg_._2010 or 47715__SBML_DOTWSBML_DOT__peg_._2439 or 47715__SBML_DOTWSBML_DOT__peg_._996) or (47715__SBML_DOTWSBML_DOT__peg_._2009 or 47715__SBML_DOTWSBML_DOT__peg_._2441 or 47715__SBML_DOTWSBML_DOT__peg_._999) or (47715__SBML_DOTWSBML_DOT__peg_._1141 or 47715__SBML_DOTWSBML_DOT__peg_._2012 or 47715__SBML_DOTWSBML_DOT__peg_._2180 or 47715__SBML_DOTWSBML_DOT__peg_._219 or 47715__SBML_DOTWSBML_DOT__peg_._379 or 47715__SBML_DOTWSBML_DOT__peg_._995)

81. methanesulfonate transport via ABC system
   H2O [cytosol] + ATP [cytosol] + methanesulfonate [extracellular] -> ADP [cytosol] + Phosphate [cytosol] + H+ [cytosol] + methanesulfonate [cytosol]
   Genes: 47715__SBML_DOTWSBML_DOT__peg_._764

82. oligopeptide-transporting ATPase, EC 3.6.3.23, 3.A.1.5.-
   H2O [cytosol] + ATP [cytosol] + Ala-Gln [extracellular] -> ADP [cytosol] + Phosphate [cytosol] + H+ [cytosol] + Ala-Gln [cytosol]
   Genes: (47715__SBML_DOTWSBML_DOT__peg_._2008 or 47715__SBML_DOTWSBML_DOT__peg_._2442 or 47715__SBML_DOTWSBML_DOT__peg_._998) or (47715__SBML_DOTWSBML_DOT__peg_._2010 or 47715__SBML_DOTWSBML_DOT__peg_._2439 or 47715__SBML_DOTWSBML_DOT__peg_._996) or (47715__SBML_DOTWSBML_DOT__peg_._2009 or 47715__SBML_DOTWSBML_DOT__peg_._2441 or 47715__SBML_DOTWSBML_DOT__peg_._999) or (47715__SBML_DOTWSBML_DOT__peg_._1141 or 47715__SBML_DOTWSBML_DOT__peg_._2012 or 47715__SBML_DOTWSBML_DOT__peg_._2180 or 47715__SBML_DOTWSBML_DOT__peg_._219 or 47715__SBML_DOTWSBML_DOT__peg_._379 or 47715__SBML_DOTWSBML_DOT__peg_._995)

83. Uracil permease, EC 2.A.40.-.-
   H+ [extracellular] + Uracil [extracellular] <-> H+ [cytosol] + Uracil [cytosol]
   Genes: 47715__SBML_DOTWSBML_DOT__peg_._2560

84. ATP phosphohydrolase (polar-amino-acid-importing), EC 3.6.3.21, 7.4.2.1
   H2O [cytosol] + ATP [cytosol] + L-Glutamine [extracellular] -> ADP [cytosol] + Phosphate [cytosol] + L-Glutamine [cytosol] + H+ [cytosol]
   Genes: 47715__SBML_DOTWSBML_DOT__peg_._1742 or 47715__SBML_DOTWSBML_DOT__peg_._1765

85. Dipeptide transport via ABC system (met-ala), EC 3.A.1.5.-
   H2O [cytosol] + ATP [cytosol] + met-L-ala-L [extracellular] -> ADP [cytosol] + Phosphate [cytosol] + H+ [cytosol] + met-L-ala-L [cytosol]
   Genes: (47715__SBML_DOTWSBML_DOT__peg_._2008 or 47715__SBML_DOTWSBML_DOT__peg_._2442 or 47715__SBML_DOTWSBML_DOT__peg_._998) or (47715__SBML_DOTWSBML_DOT__peg_._2010 or 47715__SBML_DOTWSBML_DOT__peg_._2439 or 47715__SBML_DOTWSBML_DOT__peg_._996) or (47715__SBML_DOTWSBML_DOT__peg_._2009 or 47715__SBML_DOTWSBML_DOT__peg_._2441 or 47715__SBML_DOTWSBML_DOT__peg_._999) or (47715__SBML_DOTWSBML_DOT__peg_._1141 or 47715__SBML_DOTWSBML_DOT__peg_._2012 or 47715__SBML_DOTWSBML_DOT__peg_._2180 or 47715__SBML_DOTWSBML_DOT__peg_._219 or 47715__SBML_DOTWSBML_DOT__peg_._379 or 47715__SBML_DOTWSBML_DOT__peg_._995)

86. Dipeptide transport via ABC system (gly-asn), EC 3.A.1.5.-
   H2O [cytosol] + ATP [cytosol] + gly-asn-L [extracellular] -> ADP [cytosol] + Phosphate [cytosol] + H+ [cytosol] + gly-asn-L [cytosol]
   Genes: (47715__SBML_DOTWSBML_DOT__peg_._2008 or 47715__SBML_DOTWSBML_DOT__peg_._2442 or 47715__SBML_DOTWSBML_DOT__peg_._998) or (47715__SBML_DOTWSBML_DOT__peg_._2010 or 47715__SBML_DOTWSBML_DOT__peg_._2439 or 47715__SBML_DOTWSBML_DOT__peg_._996) or (47715__SBML_DOTWSBML_DOT__peg_._2009 or 47715__SBML_DOTWSBML_DOT__peg_._2441 or 47715__SBML_DOTWSBML_DOT__peg_._999) or (47715__SBML_DOTWSBML_DOT__peg_._1141 or 47715__SBML_DOTWSBML_DOT__peg_._2012 or 47715__SBML_DOTWSBML_DOT__peg_._2180 or 47715__SBML_DOTWSBML_DOT__peg_._219 or 47715__SBML_DOTWSBML_DOT__peg_._379 or 47715__SBML_DOTWSBML_DOT__peg_._995)

87. Potassium uptake, EC 1.A.1.-.-
   K+ [extracellular] <-> K+ [cytosol]
   Genes: 47715__SBML_DOTWSBML_DOT__peg_._1550

88. oligopeptide-transporting ATPase, EC 3.6.3.23, 3.A.1.5.-
   H2O [cytosol] + ATP [cytosol] + Ala-His [extracellular] -> ADP [cytosol] + Phosphate [cytosol] + H+ [cytosol] + Ala-His [cytosol]
   Genes: (47715__SBML_DOTWSBML_DOT__peg_._2008 or 47715__SBML_DOTWSBML_DOT__peg_._2442 or 47715__SBML_DOTWSBML_DOT__peg_._998) or (47715__SBML_DOTWSBML_DOT__peg_._2010 or 47715__SBML_DOTWSBML_DOT__peg_._2439 or 47715__SBML_DOTWSBML_DOT__peg_._996) or (47715__SBML_DOTWSBML_DOT__peg_._2009 or 47715__SBML_DOTWSBML_DOT__peg_._2441 or 47715__SBML_DOTWSBML_DOT__peg_._999) or (47715__SBML_DOTWSBML_DOT__peg_._1141 or 47715__SBML_DOTWSBML_DOT__peg_._2012 or 47715__SBML_DOTWSBML_DOT__peg_._2180 or 47715__SBML_DOTWSBML_DOT__peg_._219 or 47715__SBML_DOTWSBML_DOT__peg_._379 or 47715__SBML_DOTWSBML_DOT__peg_._995)

89. thiamine transport via ABC system, EC 7.6.2.p
   H2O [cytosol] + ATP [cytosol] + Thiamin [extracellular] -> ADP [cytosol] + Phosphate [cytosol] + H+ [cytosol] + Thiamin [cytosol]
   Genes: 47715__SBML_DOTWSBML_DOT__peg_._1151 and 47715__SBML_DOTWSBML_DOT__peg_._1152

90. Myo-inositol transporter 1
   H+ [extracellular] + L-Inositol [extracellular] <-> H+ [cytosol] + L-Inositol [cytosol]
   Genes: 47715__SBML_DOTWSBML_DOT__peg_._1988 or 47715__SBML_DOTWSBML_DOT__peg_._2143

91. CO2 transporter via diffusion
   CO2 [extracellular] <-> CO2 [cytosol]

92. Pantothenate sodium symporter
   PAN [extracellular] + Na+ [extracellular] -> PAN [cytosol] + Na+ [cytosol]

93. NMN permease
   Nicotinamide ribonucleotide [extracellular] -> Nicotinamide ribonucleotide [cytosol]

94. L-tryptophan transport in via proton symport, EC 2.A.3.1.-
   L-Tryptophan [extracellular] + H+ [extracellular] -> L-Tryptophan [cytosol] + H+ [cytosol]

95. chlorideion transport out via diffusion
   Cl- [extracellular] -> Cl- [cytosol]

96. Branched chain amino acid:H+ symporter (Isoleucine)
   H+ [extracellular] + L-Isoleucine [extracellular] -> H+ [cytosol] + L-Isoleucine [cytosol]

97. calcium transport in/out via proton antiporter, EC 2.A.19.-.-
   Ca2+ [extracellular] + H+ [cytosol] -> Ca2+ [cytosol] + H+ [extracellular]

98. sulfate transport in via proton symport, EC 2.A.53.-.-
   Sulfate [extracellular] + H+ [extracellular] -> Sulfate [cytosol] + H+ [cytosol]

99. spermidine transport via ABC system, EC 3.6.3.31
   H2O [cytosol] + ATP [cytosol] + Spermidine [extracellular] -> ADP [cytosol] + Phosphate [cytosol] + H+ [cytosol] + Spermidine [cytosol]

100. Menaquinone transport
   Menaquinone 7 [extracellular] -> Menaquinone 7 [cytosol]

101. L-valine transport in via proton symport
   H+ [extracellular] + L-Valine [extracellular] -> H+ [cytosol] + L-Valine [cytosol]

102. folate transport via proton simport
   H+ [extracellular] + Folate [extracellular] -> H+ [cytosol] + Folate [cytosol]

103. Octadecanoate transport via proton symport
   H+ [extracellular] + ocdca [extracellular] -> H+ [cytosol] + ocdca [cytosol]

104. Heme transport via ABC system
   H2O [cytosol] + ATP [cytosol] + Heme [extracellular] -> ADP [cytosol] + Phosphate [cytosol] + Heme [cytosol] + H+ [cytosol]

105. ARGt2
   L-Arginine [extracellular] + H+ [extracellular] -> L-Arginine [cytosol] + H+ [cytosol]

106. Copper transport via ABC system
   H2O [cytosol] + ATP [cytosol] + Cu2+ [extracellular] -> ADP [cytosol] + Phosphate [cytosol] + Cu2+ [cytosol] + H+ [cytosol]
   Genes: 47715__SBML_DOTWSBML_DOT__peg_._1973 or 47715__SBML_DOTWSBML_DOT__peg_._281 or 47715__SBML_DOTWSBML_DOT__peg_._334

107. Copper-transporting ATPase, EC 3.6.3.-, 3.6.3.4, 3.A.3.-.-
   H2O [cytosol] + ATP [cytosol] + Cu2+ [cytosol] -> ADP [cytosol] + Phosphate [cytosol] + Cu2+ [extracellular] + H+ [cytosol]
   Genes: 47715__SBML_DOTWSBML_DOT__peg_._1973 or 47715__SBML_DOTWSBML_DOT__peg_._281 or 47715__SBML_DOTWSBML_DOT__peg_._334

108. Mg2+-importing ATPase, EC 3.6.3.2, 7.2.2.m
   H2O [cytosol] + ATP [cytosol] + Mg [extracellular] -> ADP [cytosol] + Phosphate [cytosol] + H+ [cytosol] + Mg [cytosol]

109. magnesium transport in/out via permease (no H+), EC 1.A.35.-.-
   Mg [cytosol] <-> Mg [extracellular]
   Genes: 47715__SBML_DOTWSBML_DOT__peg_._1273 or 47715__SBML_DOTWSBML_DOT__peg_._2211 or 47715__SBML_DOTWSBML_DOT__peg_._2509

110. monosaccharide-transporting ATPase, EC 3.6.3.17
   H2O [cytosol] + ATP [cytosol] + D-Ribose [extracellular] -> ADP [cytosol] + Phosphate [cytosol] + H+ [cytosol] + D-Ribose [cytosol]
   Genes: 47715__SBML_DOTWSBML_DOT__peg_._1163 and 47715__SBML_DOTWSBML_DOT__peg_._1164 and 47715__SBML_DOTWSBML_DOT__peg_._1165

111. D-ribose transport out via ABC system, EC 3.A.1.2.-
   H2O [cytosol] + ATP [cytosol] + D-Ribose [cytosol] -> ADP [cytosol] + Phosphate [cytosol] + H+ [cytosol] + D-Ribose [extracellular]
   Genes: 47715__SBML_DOTWSBML_DOT__peg_._1163 and 47715__SBML_DOTWSBML_DOT__peg_._1164 and 47715__SBML_DOTWSBML_DOT__peg_._1165